553174.6 (emmamglass/ProbioticsAndWomensHealth): Glycerolipid metabolism
Organism: Prevotella melaninogenica ATCC 25845
4 reactions and 9 genes.
The model file names no subsystems; reactions are grouped by the subsystem or pathway that their identifiers have in BiGG, VMH, KEGG or MetaCyc, so a group may be only a fragment of its pathway.
Gene identifiers with a prefix, such as fgl:EM308_09580, appear to be sequence matches in KEGG and can belong to other species.

1. Phosphatidylglycerol:Membrane-Derived-Oligosaccharide-D-Glucose Glycerophosphotransferase, EC 2.7.8.20
   Phosphatidylglycerol + Diglucosyl-diacylglycerol <=> Glycerophosphoglycoglycerolipid + 1,2-Diacyl-sn-glycerol  (cytosol)
   Genes: fgl:EM308_09580 or emar:D1013_12115

2. UDPglucose:1,2-diacylglycerol 3-D-glucosyltransferase, EC 2.4.1.157, 2.4.1.336
   1,2-Diacyl-sn-glycerol + UDP-glucose <=> Glcbeta1->3acyl2Gro + UDP  (cytosol)
   Genes: pmm:PMM1659 or mpz:Marpi_0366

3. ATP:1,2-diacylglycerol 3-phosphotransferase, EC 2.7.1.107
   ATP + 1,2-Diacyl-sn-glycerol <=> ADP + H+ + 1,2-diacyl-sn-glycerol 3-phosphate  (cytosol)
   Genes: bfb:VU15_04370 or pfus:ADJ77_02965

4. Digalactosyl-diacylglycerol galactohydrolase, EC 3.2.1.22
   2,3-Di-O-acyl-1-O-(6-O-alpha-D-galactosyl-beta-D-galactosyl)-D- glycerol + H2O <=> MGDG + alpha-D-Galactose  (cytosol)
   Genes: bvs:BARVI_10620 or pmz:HMPREF0659_A6322 or bsca:BBSC_1866

Genes: pmm:PMM1659, mpz:Marpi_0366, fgl:EM308_09580, emar:D1013_12115, bvs:BARVI_10620, pmz:HMPREF0659_A6322, bsca:BBSC_1866, bfb:VU15_04370, pfus:ADJ77_02965